Pyrimidine metabolism in Providencia rettgeri 2 (metagenomic species pangenome msp_0082c)
Subsystem of Gut microbiome atlas model msp_0082c, a genome-scale metabolic model of Providencia rettgeri 2 (metagenomic species pangenome msp_0082c). It holds 48 reactions.
The model file names no subsystems; reactions are grouped by the subsystem or pathway that their identifiers have in BiGG, VMH, KEGG or MetaCyc, so a group may be only a fragment of its pathway.

- H2O + CMP <=> ribose-5-phosphate + Cytosine in the cytosol. Cytidine-5'-monophosphate phosphoribo(deoxyribo)hydrolase (EC 3.2.2.10), no gene assigned.
- Phosphate + H+ + Cytidine <=> Cytosine + Ribose 1-phosphate in the cytosol. Cytidine:orthophosphate alpha-D-ribosyltransferase (EC 2.4.2.2), no gene assigned.
- Phosphate + H+ + Uridine <=> Uracil + Ribose 1-phosphate in the cytosol. Uridine:orthophosphate ribosyltransferase (EC 2.4.2.2, 2.4.2.3), no gene assigned.
- Uracil + PRPP => PPi + UMP in the cytosol. UMP:pyrophosphate phosphoribosyltransferase (EC 2.4.2.9), no gene assigned.
- ATP + UMP <=> ADP + UDP in the cytosol. ATP:nucleoside-phosphate phosphotransferase (EC 2.7.4.4, 2.7.4.14, 2.7.4.22, 2.7.4.-), no gene assigned.
- H2O + UMP => Phosphate + H+ + Uridine in the cytosol. Uridine 5'-monophosphate phosphohydrolase (EC 3.1.3.5, 3.1.3.5), no gene assigned.
- ATP + Uridine => ADP + UMP in the cytosol. ATP:uridine 5'-phosphotransferase (EC 2.7.1.48), no gene assigned.
- H+ + Orotidylic acid <=> CO2 + UMP in the cytosol. Orotidine-5'-phosphate carboxy-lyase (EC 4.1.1.23), no gene assigned.
- UTP + Uridine => UDP + UMP in the cytosol. UTP:uridine 5'-phosphotransferase (EC 2.7.1.48), no gene assigned.
- GTP + Uridine => GDP + UMP in the cytosol. GTP:uridine 5'-phosphotransferase (EC 2.7.1.48), no gene assigned.
- ITP + Uridine => IDP + UMP in the cytosol. ITP:uridine 5'-phosphotransferase (EC 2.7.1.48), no gene assigned.
- dGTP + Uridine => UMP + dGDP in the cytosol. dGTP:uridine 5'-phosphotransferase (EC 2.7.1.48), no gene assigned.
- Uridine + dUTP => UMP + dUDP in the cytosol. dUTP:uridine 5'-phosphotransferase (EC 2.7.1.48), no gene assigned.
- ATP + dUMP <=> ADP + dUDP in the cytosol. ATP:dTMP phosphotransferase (EC 2.7.4.4, 2.7.4.9), no gene assigned.
- Phosphate + H+ + Deoxyuridine <=> Uracil + deoxyribose-1-phosphate in the cytosol. deoxyuridine:orthophosphate 2-deoxy-D-ribosyltransferase (EC 2.4.2.1, 2.4.2.4, 2.4.2.23, 2.4.2.2), no gene assigned.
- Phosphate + H+ + Thymidine <=> Thymine + deoxyribose-1-phosphate in the cytosol. Thymidine:orthophosphate deoxyribosyltransferase (EC 2.4.2.4), no gene assigned.
- H2O + CMP => Phosphate + H+ + Cytidine in the cytosol. Cytidine-5'-monophosphate phosphohydrolase (EC 3.1.3.5, 3.1.3.5), no gene assigned.
- ATP + Cytidine => ADP + CMP in the cytosol. ATP:cytidine 5'-phosphotransferase (EC 2.7.1.48), no gene assigned.
- UTP + Cytidine => UDP + CMP in the cytosol. UTP:cytidine 5'-phosphotransferase (EC 2.7.1.48), no gene assigned.
- GTP + Cytidine => GDP + CMP in the cytosol. GTP:cytidine 5'-phosphotransferase (EC 2.7.1.48), no gene assigned.
- ITP + Cytidine => CMP + IDP in the cytosol. ITP:cytidine 5'-phosphotransferase (EC 2.7.1.48), no gene assigned.
- H2O + H+ + Cytidine => NH3 + Uridine in the cytosol. Cytidine aminohydrolase (EC 3.5.4.5), no gene assigned.
- dGTP + Cytidine => CMP + dGDP in the cytosol. dGTP:cytidine 5'-phosphotransferase (EC 2.7.1.48), no gene assigned.
- dUTP + Cytidine => CMP + dUDP in the cytosol. dUTP:cytidine 5'-phosphotransferase (EC 2.7.1.48), no gene assigned.
- ATP + CMP <=> ADP + CDP in the cytosol. ATP:CMP phosphotransferase (EC 2.7.4.14), no gene assigned.
- H2O + 2 ATP + L-Glutamine + H2CO3 => 2 ADP + Phosphate + L-Glutamate + H+ + Carbamoylphosphate in the cytosol. Carbon-dioxide:L-glutamine amido-ligase (ADP-forming, (EC 6.3.5.5), no gene assigned.
- L-Aspartate + Carbamoylphosphate => Phosphate + 2 H+ + N-Carbamoyl-L-aspartate in the cytosol. Carbamoyl-phosphate:L-aspartate carbamoyltransferase (EC 2.1.3.2), no gene assigned.
- H2O + S-Dihydroorotate <=> H+ + N-Carbamoyl-L-aspartate in the cytosol. (S)-Dihydroorotate amidohydrolase (EC 3.5.2.3), no gene assigned.
- H2O + UppppU => UTP + UMP in the cytosol. P1,P4-Bis(5'-nucleosyl)-tetraphosphate nucleotidohydrolase (EC 3.6.1.17), no gene assigned.
- ATP + NH3 + UTP <=> ADP + Phosphate + CTP + 2 H+ in the cytosol. UTP:ammonia ligase(ADP-forming) (EC 6.3.4.2), no gene assigned.
- H2O + ATP + L-Glutamine + UTP => ADP + Phosphate + L-Glutamate + CTP + 2 H+ in the cytosol. UTP:ammonia ligase(ADP-forming) (EC 6.3.4.2), no gene assigned.
- UTP + trdrd => H2O + dUTP + trdox in the cytosol. Ribonucleotide reductase: UTP (EC 1.17.4.2), no gene assigned.
- H2O + dUTP => PPi + dUMP in the cytosol. dUTP nucleotidohydrolase (EC 3.6.1.19, 3.6.1.23), no gene assigned.
- H2O + dUMP => Phosphate + H+ + Deoxyuridine in the cytosol. 5'-nucleotidase (dUMP) (EC 3.1.3.5, 3.1.3.5), no gene assigned.
- ATP + Deoxyuridine => ADP + dUMP in the cytosol. ATP:deoxyuridine 5'-phosphotransferase (EC 2.7.1.21), no gene assigned.
- ATP + dTMP <=> ADP + dTDP in the cytosol. ATP:dTMP phosphotransferase (EC 2.7.4.12, 2.7.4.9), no gene assigned.
- H2O + Hydrouracil => H+ + 3-Ureidopropanoate in the cytosol. 5,6-Dihydrouracil amidohydrolase (EC 3.5.2.2), no gene assigned.
- H2O + H+ + Deoxycytidine => NH3 + Deoxyuridine in the cytosol. Deoxycytidine aminohydrolase (EC 3.5.4.14, 3.5.4.5), no gene assigned.
- H2O + Dihydrothymine => H+ + 3-Ureidoisobutyrate in the cytosol. 5,6-Dihydrothymine amidohydrolase (EC 3.5.2.2), no gene assigned.
- H2O + 2',3'-Cyclic UMP => 3'-UMP in the cytosol. 2',3'-Cyclic UMP 3'-nucleotidohydrolase (EC 3.1.4.16), no gene assigned.
- H2O + 3'-UMP => Phosphate + H+ + Uridine in the cytosol. Uridine 3'-monophosphate phosphohydrolase (EC 3.1.3.6), no gene assigned.
- H2O + 2',3'-Cyclic CMP => 3'-CMP in the cytosol. 2',3'-Cyclic CMP 3'-nucleotidohydrolase (EC 3.1.4.16), no gene assigned.
- H2O + 3'-CMP => Phosphate + H+ + Cytidine in the cytosol. Cytidine 3'-phosphate phosphohydrolase (EC 3.1.3.6), no gene assigned.
- NADP + trdrd => NADPH + H+ + trdox in the cytosol. TRDR (EC 1.6.4.5, 1.8.1.9), no gene assigned.
- UDP + trdrd => H2O + dUDP + trdox in the cytosol. 2'-Deoxyuridine 5'-diphosphate:oxidized-thioredoxin (EC 1.17.4.1), no gene assigned.
- O2 + S-Dihydroorotate => H2O2 + Orotate in the cytosol. (S)-Dihydroorotate:oxygen oxidoreductase (EC 1.3.3.1, 1.3.99.11), no gene assigned.
- NADH + H+ + Orotate => NAD + S-Dihydroorotate in the cytosol. (S)-Dihydroorotate:(acceptor) oxidoreductase (EC 1.3.1.14, 1.3.99.11, 1.3.3.2), no gene assigned.
- PRPP + Orotate => PPi + Orotidylic acid in the cytosol. Orotidine-5'-phosphate:pyrophosphate phosphoribosyltransferase (EC 2.4.2.10), no gene assigned.